Folate Metabolism in Escherichia coli str. K-12 substr. MG1655
Subsystem of eco_Lim_v2 (matthewmoore1/Limonene-Project), a genome-scale metabolic model of Escherichia coli str. K-12 substr. MG1655. It holds 9 reactions and 10 genes.
The model file names no subsystems; reactions are grouped by the subsystem or pathway that their identifiers have in BiGG, VMH, KEGG or MetaCyc, so a group may be only a fragment of its pathway.

1. Glycolaldehyde dehydrogenase (GCALDD), EC 1.2.1.21
   Glycolaldehyde + H2O + NAD+ → Glycolate + 2 H+ + NADH  (cytoplasm)
   Genes: aldA [b1415]

2. Aminomethyltransferase (FOMETRi), EC 2.1.2.10
   5-Formyltetrahydrofolate + H+ → H2O + 5,10-Methenyltetrahydrofolate  (cytoplasm)
   Genes: fau [b2912]

3. methenyltetrahydrofolate cyclohydrolase (MTHFC), EC 1.5.1.15, 3.5.4.9
   H2O + 5,10-Methenyltetrahydrofolate ⇌ 10-Formyltetrahydrofolate + H+  (cytoplasm)
   Genes: folD [b0529]

4. formyltetrahydrofolate deformylase (FTHFD), EC 3.5.1.10
   10-Formyltetrahydrofolate + H2O → Formate + H+ + 5,6,7,8-Tetrahydrofolate  (cytoplasm)
   Genes: purU [b1232]

5. formate-tetrahydrofolate ligase (FTHFLi), EC 6.3.4.3
   ATP + Formate + 5,6,7,8-Tetrahydrofolate → 10-Formyltetrahydrofolate + ADP + Phosphate  (cytoplasm)

6. Glycine Cleavage System (GLYCL), EC 1.4.4.2, 1.8.1.4, 2.1.2.10
   Glycine + NAD+ + 5,6,7,8-Tetrahydrofolate → CO2 + 5,10-Methylenetetrahydrofolate + NADH + Ammonium  (cytoplasm)
   Genes: gcvH [b2904] and gcvP [b2903] and gcvT [b2905] and lpd [b0116]

7. methylenetetrahydrofolate dehydrogenase (NADP) (MTHFD), EC 1.5.1.5
   5,10-Methylenetetrahydrofolate + NADP+ ⇌ 5,10-Methenyltetrahydrofolate + NADPH  (cytoplasm)
   Genes: folD [b0529]

8. Tetrahydrofolate aminomethyltransferase (THFAT), EC 2.1.2.10
   H2O + 5,10-Methenyltetrahydrofolate → 5-Formyltetrahydrofolate + H+  (cytoplasm)
   Genes: glyA [b2551]

9. 5,10-methylenetetrahydrofolate reductase (NADH) (MTHFR2), EC 1.5.1.20
   2 H+ + 5,10-Methylenetetrahydrofolate + NADH → 5-Methyltetrahydrofolate + NAD+  (cytoplasm)
   Genes: metF [b3941]